One subsystem of Genome-scale model of Yarrowia lipolytica W29 (yhong075-sketch/iyali26_gem), a genome-scale metabolic model of Yarrowia lipolytica: 5 reactions.

1. 5-aminopentanoate:2-oxoglutarate aminotransferase, EC 2.6.1.48
   2-oxoglutarate + 5-aminopentanoate <=> L-glutamate + 5-Oxopentanoate  (cytoplasm)

2. cytosol nonspecific dipeptidase
   H2O + Gly-Asp => L-aspartate + L-glycine  (vacuole)

3. cytosol nonspecific dipeptidase
   H2O + Ala-Gly => L-glycine + L-alanine  (vacuole)

4. Gly-Pro transport via proton antiport
   H+_p+1 [cytoplasm] + Gly-Pro [cytoplasm] <=> H+_p+1 [vacuole] + Gly-Pro [vacuole]

5. cytosol nonspecific dipeptidase
   H2O + Gly-Pro => L-glycine + L-proline  (vacuole)

Subsystem: Amino acid metabolism